One subsystem of bin26.mdl (vicru93/Community-scale-metabolic-modelling-in-AD), a genome-scale metabolic model of an organism or community that the file does not name: 4 reactions and 4 genes.
The model file names no subsystems; reactions are grouped by the subsystem or pathway that their identifiers have in BiGG, VMH, KEGG or MetaCyc, so a group may be only a fragment of its pathway.

1. NADH dehydrogenase (menaquinone-8 & 0 protons), EC 1.6.5.3
   NADH + H+ + Menaquinone 8 → NAD + Menaquinol 8  (cytosol)
   Genes: bin26.fa_assembly.RAST.CDS.1375_mRNA and bin26.fa_assembly.RAST.CDS.1375

2. Ferrocytochrome-c:hydrogen-peroxide oxidoreductase, EC 1.11.1.5
   H2O2 + 2 H+ + 2 Cytochrome c2+ ⇌ 2 H2O + 2 Cytochrome c3+  (cytosol)
   Genes: bin26.fa_assembly.RAST.CDS.1896 and bin26.fa_assembly.RAST.CDS.1896_mRNA

3. quinone reductase, EC 1.6.5.2, 1.6.5.3
   NADH + H+ + 2-Demethylmenaquinone 8 → NAD + 2-Demethylmenaquinol 8  (cytosol)
   Genes: bin26.fa_assembly.RAST.CDS.1375_mRNA and bin26.fa_assembly.RAST.CDS.1375

4. NADH dehydrogenase (demethylmenaquinone-8 & 2.8 protons), EC 1.6.5.3
   NAD [cytosol] + 2.8 H+ [extracellular space] + 2-Demethylmenaquinol 8 [cytosol] → NADH [cytosol] + 3.8 H+ [cytosol] + 2-Demethylmenaquinone 8 [cytosol]

Genes: bin26.fa_assembly.RAST.CDS.1375_mRNA, bin26.fa_assembly.RAST.CDS.1375, bin26.fa_assembly.RAST.CDS.1896, bin26.fa_assembly.RAST.CDS.1896_mRNA

Subsystem: Oxidative Phosphorylation